One subsystem of Path2Models BMID000000140750, a genome-scale metabolic model of Methanosalsum zhilinae (strain DSM 4017 / NBRC 107636 / OCM 62 / WeN5): 2 reactions and 2 genes.
The model assigns no subsystems; reactions are grouped by the KEGG pathway of their KEGG reaction, so a group may be only a fragment of its pathway. Arrows are two-way because the pipeline did not curate directions.

1. R05976_c, EC 2.4.99.18
   Dolichyl diphosphate + MNXM9288 <=> Protein asparagine + MNXM9308  (intracellular)
   Genes: MZHIL_RS08310 [Mzhil_1653]
   KEGG R05976

2. GDPmannose:dolichyl-phosphate O-beta-D-mannosyltransferase, EC 2.4.1.83
   H(+) + GDP-alpha-D-mannose + Dolichyl phosphate <=> Dolichyl phosphate D-mannose + GDP(2-)  (intracellular)
   Genes: aglJ [Mzhil_1994]
   KEGG R01009

Genes: MZHIL_RS08310, aglJ

Subsystem: N-Glycan biosynthesis